A KEGG organism pathway
Organism: Geobacter sp. SVR (Prokaryotes > Bacteria > Thermodesulfobacteriota > Geobacter)
Genes are placed on KEGG's reference pathway by orthology. The organism may not use every step.

Reaction sequence 1
1) Pyruvate => (S)-2-Acetolactate. (S)-2-Acetolactate + CO2 <=> 2 Pyruvate (R00226, EC 2.2.1.6). Catalysed by acetolactate synthase I/II/III large subunit: ilvB_1 (GSVR_28020), ilvB_2 (GSVR_42780); acetolactate synthase I/III small subunit: ilvN (GSVR_28010).
2) (S)-2-Acetolactate <=> 3-Hydroxy-3-methyl-2-oxobutanoic acid (R05071, EC 1.1.1.86). Catalysed by ketol-acid reductoisomerase: ilvC (GSVR_28000).
3) 3-Hydroxy-3-methyl-2-oxobutanoic acid <=> (R)-2,3-Dihydroxy-3-methylbutanoate. (R)-2,3-Dihydroxy-3-methylbutanoate + NADP+ <=> 3-Hydroxy-3-methyl-2-oxobutanoic acid + NADPH + H+ (R04440, EC 1.1.1.86). Catalysed by ketol-acid reductoisomerase: ilvC.
- Alternative to steps 2-3: (S)-2-Acetolactate => (R)-2,3-Dihydroxy-3-methylbutanoate. (R)-2,3-Dihydroxy-3-methylbutanoate + NADP+ <=> (S)-2-Acetolactate + NADPH + H+ (R04439, EC 1.1.1.86). Catalysed by ketol-acid reductoisomerase: ilvC.
4) (R)-2,3-Dihydroxy-3-methylbutanoate => 3-Methyl-2-oxobutanoic acid. (R)-2,3-Dihydroxy-3-methylbutanoate <=> 3-Methyl-2-oxobutanoic acid + H2O (R04441, EC 4.2.1.9). Catalysed by dihydroxy-acid dehydratase: ilvD (GSVR_28030).
5) 3-Methyl-2-oxobutanoic acid => L-Valine. L-Valine + 2-Oxoglutarate <=> 3-Methyl-2-oxobutanoic acid + L-Glutamate (R01214, EC 2.6.1.42). Catalysed by branched-chain amino acid aminotransferase: ilvE (GSVR_29900).
6) New starting compound: 2-Oxobutanoate => (S)-2-Aceto-2-hydroxybutanoate. Pyruvate + 2-Oxobutanoate <=> (S)-2-Aceto-2-hydroxybutanoate + CO2 (R08648, EC 2.2.1.6). Catalysed by acetolactate synthase I/II/III large subunit: ilvB_1, ilvB_2; acetolactate synthase I/III small subunit: ilvN.
7) (S)-2-Aceto-2-hydroxybutanoate <=> (R)-3-Hydroxy-3-methyl-2-oxopentanoate (R05069, EC 1.1.1.86). Catalysed by ketol-acid reductoisomerase: ilvC.
8) (R)-3-Hydroxy-3-methyl-2-oxopentanoate <=> (R)-2,3-Dihydroxy-3-methylpentanoate. (R)-2,3-Dihydroxy-3-methylpentanoate + NADP+ <=> (R)-3-Hydroxy-3-methyl-2-oxopentanoate + NADPH + H+ (R05068, EC 1.1.1.86). Catalysed by ketol-acid reductoisomerase: ilvC.
9) (R)-2,3-Dihydroxy-3-methylpentanoate => (S)-3-Methyl-2-oxopentanoic acid. (R)-2,3-Dihydroxy-3-methylpentanoate <=> (S)-3-Methyl-2-oxopentanoic acid + H2O (R05070, EC 4.2.1.9). Catalysed by dihydroxy-acid dehydratase: ilvD.
10) (S)-3-Methyl-2-oxopentanoic acid => L-Isoleucine. L-Isoleucine + 2-Oxoglutarate <=> (S)-3-Methyl-2-oxopentanoic acid + L-Glutamate (R02199, EC 2.6.1.42). Catalysed by branched-chain amino acid aminotransferase: ilvE.

Reaction sequence 2
1) 3-Methyl-2-oxobutanoic acid + Acetyl-CoA => alpha-Isopropylmalate. alpha-Isopropylmalate + CoA <=> Acetyl-CoA + 3-Methyl-2-oxobutanoic acid + H2O (R01213, EC 2.3.3.13). Catalysed by 2-isopropylmalate synthase: cimA (GSVR_25510), leuA_2 (GSVR_42140).
2) alpha-Isopropylmalate <=> (2R,3S)-3-Isopropylmalate. alpha-Isopropylmalate <=> 2-Isopropylmaleate + H2O (R03968, EC 4.2.1.33). Catalysed by 3-isopropylmalate/(R)-2-methylmalate dehydratase large subunit: leuC (GSVR_38620); 3-isopropylmalate/(R)-2-methylmalate dehydratase small subunit: leuD (GSVR_38630). Then: (2R,3S)-3-Isopropylmalate <=> 2-Isopropylmaleate + H2O (R04001, EC 4.2.1.33). Catalysed by 3-isopropylmalate/(R)-2-methylmalate dehydratase large subunit: leuC; 3-isopropylmalate/(R)-2-methylmalate dehydratase small subunit: leuD.
3) (2R,3S)-3-Isopropylmalate => 4-Methyl-2-oxopentanoate. (2R,3S)-3-Isopropylmalate + NAD+ <=> (2S)-2-Isopropyl-3-oxosuccinate + NADH + H+ (R04426, EC 1.1.1.85). Catalysed by 3-isopropylmalate dehydrogenase: leuB (GSVR_42070). Then: 4-Methyl-2-oxopentanoate + CO2 <=> (2S)-2-Isopropyl-3-oxosuccinate (R01652). Non-enzymatic.

Reaction sequence 3 (genes listed for only part of it)
1) Pyruvate => (R)-2-Methylmalate. Reaction R07399. No gene is listed for this step.
2) (R)-2-Methylmalate => 2-Methylmaleate. (R)-2-Methylmalate <=> 2-Methylmaleate + H2O (R03896, EC 4.2.1.35). Catalysed by 3-isopropylmalate/(R)-2-methylmalate dehydratase large subunit: leuC; 3-isopropylmalate/(R)-2-methylmalate dehydratase small subunit: leuD.
3) 2-Methylmaleate => D-erythro-3-Methylmalate. 2-Methylmaleate + H2O <=> D-erythro-3-Methylmalate (R03898, EC 4.2.1.35). Catalysed by 3-isopropylmalate/(R)-2-methylmalate dehydratase large subunit: leuC; 3-isopropylmalate/(R)-2-methylmalate dehydratase small subunit: leuD.
4) D-erythro-3-Methylmalate => 2-Oxobutanoate. 2-Oxobutanoate + CO2 + NADH + H+ <=> D-erythro-3-Methylmalate + NAD+ (R00994, EC 1.1.1.85). Catalysed by 3-isopropylmalate dehydrogenase: leuB.

Further reactions
- L-Threonine => 2-Oxobutanoate. L-Threonine <=> 2-Oxobutanoate + Ammonia (R00996, EC 4.3.1.19). Catalysed by threonine dehydratase: tdcB (GSVR_43070).
- L-Leucine <=> 4-Methyl-2-oxopentanoate. L-Leucine + 2-Oxoglutarate <=> 4-Methyl-2-oxopentanoate + L-Glutamate (R01090, EC 2.6.1.42). Catalysed by branched-chain amino acid aminotransferase: ilvE.

The pathway described above: Valine, leucine and isoleucine biosynthesis - Geobacter sp. SVR
KEGG pathway gev00290
Class: Metabolism > Amino acid metabolism

Modules complete in this genome
- Valine/isoleucine biosynthesis, pyruvate => valine / 2-oxobutanoate => isoleucine (M00019)
- Isoleucine biosynthesis, threonine => 2-oxobutanoate => isoleucine (M00570)
- Leucine biosynthesis, 2-oxoisovalerate => 2-oxoisocaproate (M00432)
